Path2Models BMID000000140670: Limonene and pinene degradation
Organism: Salmonella gallinarum (strain 287/91 / NCTC 13346)
2 reactions and 2 genes.
The model assigns no subsystems; reactions are grouped by the KEGG pathway of their KEGG reaction, so a group may be only a fragment of its pathway. Arrows are two-way because the pipeline did not curate directions.

1. trans-2-Methyl-5-isopropylhexa-2,5-dienoyl-CoA hydro-lyase (MNXR4971_i), EC 4.2.1.17
   3-Hydroxy-2,6-dimethyl-5-methylene-heptanoyl-CoA <=> trans-2-Methyl-5-isopropylhexa-2,5-dienoyl-CoA + H2O  (intracellular)
   Genes: SG2418 or SG3469

2. cis-2-Methyl-5-isopropylhexa-2,5-dienoyl-CoA hydro-lyase (MNXR1023_i), EC 4.2.1.17
   3-Hydroxy-2,6-dimethyl-5-methylene-heptanoyl-CoA <=> cis-2-Methyl-5-isopropylhexa-2,5-dienoyl-CoA + H2O  (intracellular)
   Genes: SG2418 or SG3469